Phenylalanine, tyrosine and tryptophan biosynthesis in [Clostridium] sp. CAG:58 (metagenomic species pangenome msp_0129)
Subsystem of Gut microbiome atlas model msp_0129, a genome-scale metabolic model of [Clostridium] sp. CAG:58 (metagenomic species pangenome msp_0129). It holds 18 reactions.
The model file names no subsystems; reactions are grouped by the subsystem or pathway that their identifiers have in BiGG, VMH, KEGG or MetaCyc, so a group may be only a fragment of its pathway.

- L-Serine + indol -> H2O + L-Tryptophan in the cytosol. L-Serine hydro-lyase (adding indoleglycerol-phosphate) (EC 4.2.1.20), no gene assigned.
- H+ + Pretyrosine -> H2O + CO2 + L-Phenylalanine in the cytosol. L-Arogenate hydro-lyase (decarboxylating) (EC 4.2.1.51, 4.2.1.91), no gene assigned.
- H2O + Phosphoenolpyruvate + D-Erythrose4-phosphate -> Phosphate + H+ + DAHP in the cytosol. Phosphoenolpyruvate:D-erythrose-4-phosphate (EC 2.5.1.54, 4.1.2.15), no gene assigned.
- DAHP -> Phosphate + H+ + 5-Dehydroquinate in the cytosol. 2-Dehydro-3-deoxy-D-arabino-heptonate 7-phosphate phosphate-lyase (EC 4.2.3.4, 4.6.1.3), no gene assigned.
- 5-Dehydroquinate -> H2O + 3-Dehydroshikimate in the cytosol. 3-Dehydroquinate hydro-lyase (EC 4.2.1.10), no gene assigned.
- NADP + Shikimate <-> NADPH + H+ + 3-Dehydroshikimate in the cytosol. Shikimate:NADP+ 5-oxidoreductase (EC 1.1.1.25, 1.1.1.282), no gene assigned.
- Glyceraldehyde3-phosphate + indol -> Indoleglycerol phosphate in the cytosol. (1S,2R)-1-C-(indol-3-yl)glycerol 3-phosphate (EC 4.1.2.8, 4.2.1.20), no gene assigned.
- ATP + Shikimate -> ADP + 3-phosphoshikimate in the cytosol. ATP:shikimate 3-phosphotransferase (EC 2.7.1.71), no gene assigned.
- Phosphoenolpyruvate + 3-phosphoshikimate <-> Phosphate + H+ + 5-O--1-Carboxyvinyl-3-phosphoshikimate in the cytosol. Phosphoenolpyruvate:3-phosphoshikimate (EC 2.5.1.19), no gene assigned.
- 5-O--1-Carboxyvinyl-3-phosphoshikimate -> Phosphate + H+ + Chorismate in the cytosol. 5-O-(1-Carboxyvinyl)-3-phosphoshikimate phosphate-lyase (EC 4.2.3.5), no gene assigned.
- NH3 + Chorismate -> H2O + Pyruvate + H+ + Anthranilate in the cytosol. Chorismate pyruvate-lyase (amino-accepting) (EC 4.1.3.27), no gene assigned.
- Anthranilate + PRPP -> PPi + N-5-phosphoribosyl-anthranilate in the cytosol. N-(5-Phospho-D-ribosyl)anthranilate:pyrophosphate (EC 2.4.2.18), no gene assigned.
- N-5-phosphoribosyl-anthranilate <-> 1-(2-carboxyphenylamino)-1-deoxyribulose 5-phosphate in the cytosol. N-(5-Phospho-beta-D-ribosyl)anthranilate ketol-isomerase (EC 5.3.1.24), no gene assigned.
- H+ + 1-(2-carboxyphenylamino)-1-deoxyribulose 5-phosphate -> H2O + CO2 + Indoleglycerol phosphate in the cytosol. 1-(2-Carboxyphenylamino)-1-deoxy-D-ribulose-5-phosphate (EC 4.1.1.48), no gene assigned.
- L-Glutamine + Chorismate -> Pyruvate + L-Glutamate + H+ + Anthranilate in the cytosol. Chorismate pyruvate-lyase (amino-accepting) (EC 4.1.3.27), no gene assigned.
- Chorismate -> Prephenate in the cytosol. Chorismate pyruvatemutase (EC 5.4.99.5), no gene assigned.
- H+ + Prephenate -> H2O + CO2 + Phenylpyruvate in the cytosol. Prephenate hydro-lyase (decarboxylating) (EC 4.2.1.51, 4.2.1.91), no gene assigned.
- NAD + Prephenate -> NADH + CO2 + p-hydroxyphenylpyruvate in the cytosol. Prephenate:NAD+ oxidoreductase(decarboxylating) (EC 1.3.1.12, 1.3.1.43, 1.3.1.52), no gene assigned.